AGORA2 Salmonella enterica subsp enterica serovar Agona str 33 A 05: Pyrimidine synthesis
Organism: Salmonella enterica subsp enterica serovar Agona str 33 A 05
23 reactions and 21 genes.

reaction | equation | compartment | EC | gene rule | PMID
Carbamoyl-Phosphate Synthase (Glutamine-Hydrolysing) | 2 ATP + L-glutamine + H2O + Bicarbonate -> 2 ADP + Carbamoyl phosphate + L-glutamate + 2 H+ + phosphate | cytosol | 6.3.5.5 | 1265616.3.354_4.peg or 1265616.3.355_1.peg | -
aspartate carbamoyltransferase | L-aspartate + Carbamoyl phosphate -> N-Carbamoyl-L-aspartate + H+ + phosphate | cytosol | 2.1.3.2 | 1265616.3.4328_5.peg | -
Dihydroorotase | (S)-dihydroorotate + H2O <-> N-Carbamoyl-L-aspartate + H+ | cytosol | 3.5.2.3 | 1265616.3.2618_6.peg | -
CTP Synthase (Glutamine) | ATP + L-glutamine + H2O + UTP -> ADP + CTP + L-glutamate + 2 H+ + phosphate | cytosol | 6.3.4.2 | 1265616.3.3375_19.peg | -
dihydoorotic acid dehydrogenase (quinone8) | (S)-dihydroorotate + Ubiquinone-8 -> Orotate + Ubiquinol-8 | cytosol | 1.3.5.2 | 1265616.3.2364_12.peg | -
Orotidine-5-phosphate pyrophosphate phosphoribosyltransferase | Orotate + 5-Phospho-alpha-D-ribose 1-diphosphate -> Orotidine 5-phosphate + Diphosphate | cytosol | 2.4.2.10 | 1265616.3.1551_13.peg | -
Orotidine-5-Phosphate Decarboxylase | H+ + Orotidine 5-phosphate -> CO2 + UMP | cytosol | 4.1.1.23 | 1265616.3.1735_14.peg | -
dihydroorotic acid (menaquinone-8) | (S)-dihydroorotate + Menaquinone 8 -> Menaquinol 8 + Orotate | cytosol | 1.3.5.2 | 1265616.3.2364_12.peg | -
Uridine Kinase (ATP:Uridine) | ATP + Uridine -> ADP + H+ + UMP | cytosol | 2.7.1.213, 2.7.1.48 | SA33_RS19135 or WP_000132082.1 or (WP_000806795.1 or SA33_RS21875) | -
cytidine kinase (dCTP:Cytidine) | Cytidine + dCTP -> CMP + dCDP + H+ | cytosol | 2.7.1.48 | SA33_RS19135 or (SA33_RS21875 or WP_000806795.1) | -
cytidine kinase (dUTP:Cytidine) | Cytidine + dUTP -> CMP + dUDP + H+ | cytosol | 2.7.1.48 | SA33_RS19135 or (WP_000806795.1 or SA33_RS21875) | -
cytidine kinase (dATP:Cytidine) | Cytidine + dATP -> CMP + dADP + H+ | cytosol | 2.7.1.48 | SA33_RS19135 or (WP_000806795.1 or SA33_RS21875) | -
cytidine kinase (dGTP:Cytidine) | Cytidine + dGTP -> CMP + dGDP + H+ | cytosol | 2.7.1.48 | SA33_RS19135 or (WP_000806795.1 or SA33_RS21875) | -
cytidine kinase (dTTP:Cytidine) | Cytidine + dTTP -> CMP + dTDP + H+ | cytosol | 2.7.1.48 | SA33_RS19135 or (SA33_RS21875 or WP_000806795.1) | -
uridine kinase (GTP:Uridine) | GTP + Uridine -> GDP + H+ + UMP | cytosol | 2.7.1.48 | SA33_RS19135 or WP_000132082.1 or (SA33_RS21875 or WP_000806795.1) | -
uridine kinase (ITP:Uridine) | ITP(3-) + Uridine -> H+ + IDP(3-) + UMP | cytosol | 2.7.1.48 | SA33_RS19135 or WP_000132082.1 or (WP_000806795.1 or SA33_RS21875) | -
uridine kinase (UTP:Uridine) | Uridine + UTP -> H+ + UDP + UMP | cytosol | 2.7.1.48 | SA33_RS19135 or (SA33_RS21875 or WP_000806795.1) | -
uridine kinase (dCTP:Uridine) | dCTP + Uridine -> dCDP + H+ + UMP | cytosol | 2.7.1.48 | SA33_RS19135 or (SA33_RS21875 or WP_000806795.1) | -
uridine kinase (dUTP:Uridine) | dUTP + Uridine -> dUDP + H+ + UMP | cytosol | 2.7.1.48 | SA33_RS19135 or (WP_000806795.1 or SA33_RS21875) | -
uridine kinase (dATP:Uridine) | dATP + Uridine -> dADP + H+ + UMP | cytosol | 2.7.1.48 | SA33_RS19135 or (WP_000806795.1 or SA33_RS21875) | -
uridine kinase (dGTP:Uridine) | dGTP + Uridine -> dGDP + H+ + UMP | cytosol | 2.7.1.48 | SA33_RS19135 or (WP_000806795.1 or SA33_RS21875) | -
uridine kinase (dTTP:Uridine) | dTTP + Uridine -> dTDP + H+ + UMP | cytosol | 2.7.1.48 | SA33_RS19135 or (WP_000806795.1 or SA33_RS21875) | -
yUMP synthetase | alpha-D-Ribose 5-phosphate + uracil <-> H2O + Pseudouridine 5-phosphate | cytosol | 4.2.1.70 | (SA33_RS10660 and SA33_RS20175) or (SA33_RS14530 and SA33_RS08425 and (SA33_RS06770 or WP_000079130.1) and SA33_RS18250 and SA33_RS18500 and SA33_RS23650) | -

Genes: 1265616.3.4328_5.peg, 1265616.3.354_4.peg, 1265616.3.355_1.peg, 1265616.3.3375_19.peg, 1265616.3.2364_12.peg, 1265616.3.2618_6.peg, 1265616.3.1735_14.peg, 1265616.3.1551_13.peg, SA33_RS19135, WP_000132082.1, WP_000806795.1, SA33_RS21875, SA33_RS10660, SA33_RS20175, SA33_RS14530, SA33_RS08425, SA33_RS06770, WP_000079130.1, SA33_RS18250, SA33_RS18500, SA33_RS23650